One subsystem of blankName (saracardoso/Metabolic_Models), a genome-scale metabolic model of Homo sapiens: 27 reactions and 12 genes.

1. MAR04160, EC 3.5.4.16
   GTP + H2O → 6-[(1S,2R)-1,2-dihydroxy-3-triphosphooxypropyl]-7,8-dihydropterin + formate + H+  (cytosol)
   Genes: GCH1
   Evidence: PMID 10727395

2. MAR04163, EC 4.2.3.12
   6-[(1S,2R)-1,2-dihydroxy-3-triphosphooxypropyl]-7,8-dihydropterin → 6-pyruvoyltetrahydropterin + triphosphate  (cytosol)
   Genes: PTS
   Evidence: PMID 7493990

3. MAR04165, EC 1.1.1.153
   6-pyruvoyltetrahydropterin + 2 H+ + 2 NADPH ⇌ 2 NADP+ + tetrahydrobiopterin  (cytosol)
   Genes: SPR

4. MAR04523, EC 1.5.1.34
   dihydrobiopterin + H+ + NADPH ⇌ NADP+ + tetrahydrobiopterin  (cytosol)
   Genes: QDPR
   Evidence: PMID 7317032

5. L-Tryptophan, Tetrahydrobiopterin:Oxygen Oxidoreductase (5-Hydroxylating), EC 1.14.16.4
   O2 + tetrahydrobiopterin + tryptophan → 5-hydroxy-L-tryptophan + dihydrobiopterin + H2O  (cytosol)
   Genes: TPH1 or TPH2

6. MAR08740
   5-methyl-THF + dihydrobiopterin → 5,10-methylene-THF + H+ + tetrahydrobiopterin  (cytosol)

7. MAR04166, EC 1.1.1.153, 1.1.1.220
   6-pyruvoyltetrahydropterin + H+ + NADPH → 6-lactoyl-5,6,7,8-tetrahydropterin + NADP+  (cytosol)
   Genes: SPR
   Evidence: PMID 1883349, 2511841

8. MAR04167, EC 1.1.1.153
   6-lactoyl-5,6,7,8-tetrahydropterin + H+ + NADPH → NADP+ + tetrahydrobiopterin  (cytosol)
   Genes: SPR
   Evidence: PMID 1883349

9. MAR04816, EC 3.1.3.1
   6-[(1S,2R)-1,2-dihydroxy-3-triphosphooxypropyl]-7,8-dihydropterin + 3 H2O → dihydroneopterin + 2 H+ + 3 Pi  (cytosol)
   Genes: ALPL or ALPP or ALPG or ALPI
   Evidence: PMID 1730777

10. MAR04817, EC 3.5.4.16
   2,5-diamino-6-(5-triphosphoryl-3,4-trihydroxy-2-oxopentyl)-amino-4-oxopyrimidine ⇌ 6-[(1S,2R)-1,2-dihydroxy-3-triphosphooxypropyl]-7,8-dihydropterin + H2O  (cytosol)
   Genes: GCH1
   Evidence: PMID 10727395

11. MAR04833, EC 3.5.4.16
   2,5-diaminopyrimidine nucleoside triphosphate + formate + H+ ⇌ formamidopyrimidine nucleoside triphosphate + H2O  (cytosol)
   Genes: GCH1
   Evidence: PMID 10727395

12. MAR04162, EC 3.5.4.16
   GTP + H2O → 6-[(1S,2R)-1,2-dihydroxy-3-triphosphooxypropyl]-7,8-dihydropterin + formate + H+  (nucleus)
   Genes: GCH1
   Evidence: PMID 10727395

13. MAR04818, EC 3.5.4.16
   2,5-diamino-6-(5-triphosphoryl-3,4-trihydroxy-2-oxopentyl)-amino-4-oxopyrimidine ⇌ 6-[(1S,2R)-1,2-dihydroxy-3-triphosphooxypropyl]-7,8-dihydropterin + H2O  (nucleus)
   Genes: GCH1
   Evidence: PMID 10727395

14. MAR08738, EC 4.2.3.12
   6-[(1S,2R)-1,2-dihydroxy-3-triphosphooxypropyl]-7,8-dihydropterin → 6-pyruvoyltetrahydropterin + triphosphate  (nucleus)
   Genes: PTS

15. MAR08739, EC 1.1.1.153
   6-pyruvoyltetrahydropterin + 2 H+ + 2 NADPH → 2 NADP+ + tetrahydrobiopterin  (nucleus)
   Genes: SPR

16. MAR04834, EC 3.5.4.16
   2,5-diaminopyrimidine nucleoside triphosphate + formate + H+ ⇌ formamidopyrimidine nucleoside triphosphate + H2O  (nucleus)
   Genes: GCH1
   Evidence: PMID 10727395

17. MAR04169, EC 3.5.4.16
   GTP + H2O → formamidopyrimidine nucleoside triphosphate  (cytosol)
   Genes: GCH1
   Evidence: PMID 10727395

18. MAR04170, EC 3.5.4.16
   GTP + H2O → formamidopyrimidine nucleoside triphosphate  (nucleus)
   Genes: GCH1
   Evidence: PMID 10727395

19. MAR04539, EC 4.2.1.96
   4alpha-hydroxytetrahydrobiopterin ⇌ H2O + O2-4a-cyclic-tetrahydrobiopterin  (cytosol)
   Genes: PCBD2 or PCBD1
   Evidence: PMID 10727395, 8921004, 10727395, 10727395, 10727395

20. MAR04541, EC 4.2.1.96
   O2-4a-cyclic-tetrahydrobiopterin ⇌ quinonoid dihydrobiopterin  (cytosol)
   Genes: PCBD2 or PCBD1

21. MAR04543, EC 4.2.1.96
   4alpha-hydroxytetrahydrobiopterin ⇌ H2O + quinonoid dihydrobiopterin  (cytosol)
   Genes: PCBD2 or PCBD1
   Evidence: PMID 1988938, 1355046, 10727395

22. MAR04540, EC 4.2.1.96
   4alpha-hydroxytetrahydrobiopterin ⇌ H2O + O2-4a-cyclic-tetrahydrobiopterin  (nucleus)
   Genes: PCBD2 or PCBD1
   Evidence: PMID 10727395, 8921004, 10727395, 10727395, 10727395

23. MAR04542, EC 4.2.1.96
   O2-4a-cyclic-tetrahydrobiopterin ⇌ quinonoid dihydrobiopterin  (nucleus)
   Genes: PCBD2 or PCBD1
   Evidence: PMID 8921004

24. MAR04544, EC 4.2.1.96
   4alpha-hydroxytetrahydrobiopterin ⇌ H2O + quinonoid dihydrobiopterin  (nucleus)
   Genes: PCBD2 or PCBD1
   Evidence: PMID 1988938, 1355046, 10727395

25. MAR04835, EC 3.5.4.16
   2,5-diamino-6-(5-triphosphoryl-3,4-trihydroxy-2-oxopentyl)-amino-4-oxopyrimidine ⇌ 2,5-diaminopyrimidine nucleoside triphosphate  (cytosol)
   Genes: GCH1
   Evidence: PMID 10727395

26. MAR04836, EC 3.5.4.16
   2,5-diamino-6-(5-triphosphoryl-3,4-trihydroxy-2-oxopentyl)-amino-4-oxopyrimidine ⇌ 2,5-diaminopyrimidine nucleoside triphosphate  (nucleus)
   Genes: GCH1
   Evidence: PMID 10727395

27. MAR08538, EC 4.2.1.96
   4alpha-hydroxytetrahydrobiopterin → dihydrobiopterin + H2O  (cytosol)
   Genes: PCBD2 or PCBD1

Genes: GCH1, PTS, SPR, QDPR, PCBD2, PCBD1, ALPL, ALPP, ALPG, ALPI, TPH1, TPH2

Subsystem: Biopterin metabolism